One subsystem of GCF_000311745_Av (hariszaf/metabolic_toy_model), a genome-scale metabolic model of an organism or community that the file does not name: 5 reactions and 5 genes.
The model file names no subsystems; reactions are grouped by the subsystem or pathway that their identifiers have in BiGG, VMH, KEGG or MetaCyc, so a group may be only a fragment of its pathway.

reaction | equation | compartment | EC | gene rule | PMID
Glutaminase | L-Glutamine + H2O → L-Glutamate + Ammonium | cytosol | 1.4.1.13, 1.4.7.1, 3.5.1.2, 3.5.1.38, 4.3.3.6, 6.3.4.2, 6.3.5.2, 6.3.5.4, 6.3.5.5 | NZ_HE978531_1_825 or NZ_HE978531_1_831 or NZ_HE978532_1_173 or NZ_HE978532_1_213 | -
Glutamate dehydrogenase  NAD | L-Glutamate + H2O + Nicotinamide adenine dinucleotide ⇌ 2-Oxoglutarate + H+ + Nicotinamide adenine dinucleotide - reduced + Ammonium | cytosol | 1.4.1.2, 1.4.1.3, 1.4.1.4 | NZ_HE978532_1_217 | -
Glutamate synthase  NADH2 | 2-Oxoglutarate + L-Glutamine + H+ + Nicotinamide adenine dinucleotide - reduced → 2 L-Glutamate + Nicotinamide adenine dinucleotide | cytosol | 1.4.1.14 | NZ_HE978531_1_825 | -
Glutamate synthase (NADPH) | 2-Oxoglutarate + L-Glutamine + H+ + Nicotinamide adenine dinucleotide phosphate - reduced → 2 L-Glutamate + Nicotinamide adenine dinucleotide phosphate | cytosol | 1.4.1.13 | NZ_HE978531_1_825 | -
UDP N acetylglucosamine diphosphorylase | N-Acetyl-D-glucosamine 1-phosphate + H+ + UTP ⇌ Diphosphate + UDP-N-acetyl-D-galactosamine | cytosol | 2.7.7.23 | - | -

Subsystem: Glutamate metabolism